Vitamin B6 metabolism in Holdemania filiformis
Subsystem of Holdemania_filiformis_VPI_J1_31B_1_DSM_12042 (TobyL98/RP2_gutFBA), a genome-scale metabolic model of Holdemania filiformis. It holds 7 reactions and 5 genes.

reaction | equation | compartment | EC | gene rule | PMID
4-hydroxythreonine-4-phosphate dehydrogenase | H+ + 2-Amino-3-oxo-4-phosphonooxybutyrate => CO2 + 3-Amino-2-oxopropyl phosphate | cytosol | - | - | -
Erythrose 4-phosphate dehydrogenase | H2O + NAD+ + D-Erythrose 4-phosphate <=> 2 H+ + NADH + 4-Phospho-D-erythronate | cytosol | 1.2.1.72 | 545696.5.peg.150 | -
O-Phospho-4-hydroxy-L-threonine:2-oxoglutarate aminotransferase | L-glutamate(1-) + 2-Oxo-3-hydroxy-4-phosphobutanoate <=> 2-Oxoglutarate + O-Phospho-4-hydroxy-L-threonine | cytosol | 2.6.1.52 | 545696.5.peg.2324 | -
4-Hydroxy-L-threonine synthase | H2O + O-Phospho-4-hydroxy-L-threonine => 4-Hydroxy-L-threonine + phosphate | cytosol | 4.2.3, 4.2.3.1 | 545696.5.peg.2871 | -
pyridoxamine kinase | ATP + Pyridoxamine => H+ + ADP + Pyridoxamine 5'-phosphate | cytosol | 2.7.1.35 | 545696.5.peg.1655 or 545696.5.peg.2682 | -
pyridoxal kinase | ATP + Pyridoxal => H+ + ADP + Pyridoxal 5'-phosphate | cytosol | 2.7.1.35 | 545696.5.peg.1655 or 545696.5.peg.2682 | -
pyridoxine kinase | ATP + Pyridoxine => H+ + ADP + Pyridoxine 5'-phosphate | cytosol | 2.7.1.35 | 545696.5.peg.1655 or 545696.5.peg.2682 | -